AGORA2 Acinetobacter baumannii AB 2008 15 52: Glycerophospholipid metabolism (part 1 of 2)
Organism: Acinetobacter baumannii AB 2008 15 52
182 reactions and 24 genes.

1. 14-methyl-hexa-decanoyl-ACP[acyl-carrier-protein] transferase, EC 2.3.1.180
   14-methyl-hexa-decanoyl-ACP + CoA <-> acyl carrier protein + fa12coa,Anteiso-C17:0 CoA Anteisoheptadecanoyl-CoA  (cytosol)
   Genes: B753_RS0108860 or B753_RS0111395

2. 2-methylbutanoyl-CoA[acyl-carrier-protein] transferase, EC 2.3.1.180
   2-methylbutanoyl-CoA(4-) + acyl carrier protein <-> 2-methylbutanoyl-ACP,2-methylbutyryl-ACP + CoA  (cytosol)
   Genes: B753_RS0111395 or B753_RS0108860

3. 12-methyl-tetra-decanoyl-ACP[acyl-carrier-protein] transferase, EC 2.3.1.180
   12-methyl-tetra-decanoyl-ACP + CoA <-> acyl carrier protein + fa4coa,Anteiso-C15:0 CoA Anteisopentadecanoyl-CoA  (cytosol)
   Genes: B753_RS0108860 or B753_RS0111395

4. 2-methylpropionyl-CoA[acyl-carrier-protein] transferase, EC 2.3.1.180
   acyl carrier protein + isobutyryl-CoA(4-) <-> 2-methylpropionyl-ACP,isobutyryl-ACP + CoA  (cytosol)
   Genes: B753_RS0111395 or B753_RS0108860

5. 14-methyl-pentadecanoyl-ACP[acyl-carrier-protein] transferase, EC 2.3.1.180
   14-methyl-pentadecanoyl-ACP + CoA <-> acyl carrier protein + fa6coa,Iso-C16:0 CoA Isohexadecanoyl-CoA  (cytosol)
   Genes: B753_RS0111395 or B753_RS0108860

6. 15-methyl-hexa-decanoyl-ACP[acyl-carrier-protein] transferase, EC 2.3.1.180
   15-methyl-hexa-decanoyl-ACP + CoA <-> acyl carrier protein + fa11coa, Iso-C17:0 CoA Isoheptadecanoyl-CoA  (cytosol)
   Genes: B753_RS0108860 or B753_RS0111395

7. 13-methyl-tetra-decanoyl-ACP[acyl-carrier-protein] transferase, EC 2.3.1.180
   13-methyl-tetra-decanoyl-ACP + CoA <-> acyl carrier protein + fa3coa,Iso-C15:0 CoA Isopentadecanoyl-CoA  (cytosol)
   Genes: B753_RS0108860 or B753_RS0111395

8. 12-methyl-tridecanoyl-ACP[acyl-carrier-protein] transferase, EC 2.3.1.180
   12-methyl-tridecanoyl-ACP + CoA <-> acyl carrier protein + fa1coa,Iso-C14:0 CoA Isotetradecanoyl-CoA  (cytosol)
   Genes: B753_RS0108860 or B753_RS0111395

9. 3-methylbutanoyl-CoA[acyl-carrier-protein] transferase, EC 2.3.1.180
   acyl carrier protein + Isovaleryl-CoA <-> 3-methylbutanoyl-ACP,isovaleryl-ACP + CoA  (cytosol)
   Genes: B753_RS0111395 or B753_RS0108860

10. hexadecanoyl-ACP[acyl-carrier-protein] transferase, EC 2.3.1.180
   CoA + Palmitoyl-ACP (n-C16:0ACP) <-> acyl carrier protein + Palmitoyl-CoA (n-C16:0CoA)  (cytosol)
   Genes: B753_RS0111395 or B753_RS0108860

11. stearyl-ACP[acyl-carrier-protein] transferase, EC 2.3.1.180
   CoA + Octadecanoyl-ACP (n-C18:0ACP) <-> acyl carrier protein + Stearoyl-CoA (n-C18:0CoA)  (cytosol)
   Genes: B753_RS0111395 or B753_RS0108860

12. tetradecanoyl-ACP[acyl-carrier-protein] transferase, EC 2.3.1.180
   CoA + Myristoyl-ACP (n-C14:0ACP) <-> acyl carrier protein + Tetradecanoyl-CoA (n-C14:0CoA)  (cytosol)
   Genes: B753_RS0108860 or B753_RS0111395

13. myristoyl-1-acylglycerol-3-phosphate O-acyltransferase, EC 2.3.1.51
   1-tetradecanoyl-sn-glycerol 3-phosphate + Tetradecanoyl-CoA (n-C14:0CoA) -> CoA + 1,2-ditetradecanoyl-sn-glycerol 3-phosphate  (cytosol)
   Genes: B753_RS0110815 or B753_RS0102540

14. CDP-diacylglycerol synthetase (n-C14:0), EC 2.7.7.41
   CTP + H+ + 1,2-ditetradecanoyl-sn-glycerol 3-phosphate -> CDP-1,2-ditetradecanoylglycerol + Diphosphate  (cytosol)
   Genes: B753_RS0114200

15. Phosphatidylglycerol synthase (n-C14:0), EC 2.7.8.5
   CDP-1,2-ditetradecanoylglycerol + Glycerol 3-phosphate -> CMP + H+ + Phosphatidylglycerophosphate (ditetradecanoyl, n-C14:0)  (cytosol)
   Genes: B753_RS0112515

16. phosphatidylglycerol phosphate phosphatase (n-C14:0), EC 3.1.3.27
   H2O + Phosphatidylglycerophosphate (ditetradecanoyl, n-C14:0) -> Phosphatidylglycerol (ditetradecanoyl, n-C14:0) + phosphate  (cytosol)
   Genes: B753_RS0100465

17. myristoyl-cardiolipin synthase, EC 2.7.8.-
   2 Phosphatidylglycerol (ditetradecanoyl, n-C14:0) <-> cardiolipin (tetratetradecanoyl, n-C14:0) + Glycerol  (cytosol)
   Genes: B753_RS0110820 or B753_RS0113170

18. palmitoyl-cardiolipin synthase, EC 2.7.8.-
   2 Phosphatidylglycerol (dihexadecanoyl, n-C16:0) <-> cardiolipin (tetrahexadecanoyl, n-C16:0) + Glycerol  (cytosol)
   Genes: B753_RS0110820 or B753_RS0113170

19. stearoyl-cardiolipin synthase, EC 2.7.8.-
   2 Phosphatidylglycerol (dioctadecanoyl, n-C18:0) <-> cardiolipin (tetraoctadecanoyl, n-C18:0) + Glycerol  (cytosol)
   Genes: B753_RS0113170 or B753_RS0110820

20. anteisopentadecanoyl-cardiolipin synthase, EC 2.7.8.-
   2 Phosphatidylglycerol (12-methyl-tetradecanoyl, anteiso-C15) <-> cardiolipin (12-methyl-tetradecanoyl, anteiso-C15) + Glycerol  (cytosol)
   Genes: B753_RS0110820 or B753_RS0113170

21. anteisoheptadecanoyl-cardiolipin synthase, EC 2.7.8.-
   2 Phosphatidylglycerol (14-methyl-hexadecanoyl, anteiso-C17) <-> cardiolipin (14-methyl-hexadecanoyl, anteiso-C17) + Glycerol  (cytosol)
   Genes: B753_RS0113170 or B753_RS0110820

22. isotetradecanoyl-cardiolipin synthase, EC 2.7.8.-
   2 Phosphatidylglycerol (12-methyltridecanoyl, iso-C14) <-> cardiolipin (12-methyl-tridecanoyl, iso-C14) + Glycerol  (cytosol)
   Genes: B753_RS0113170 or B753_RS0110820

23. isopentadecanoyl-cardiolipin synthase, EC 2.7.8.-
   2 Phosphatidylglycerol (13-methyltetradecanoyl, iso-C15) <-> cardiolipin (13-methyl-tetradecanoyl, iso-C15) + Glycerol  (cytosol)
   Genes: B753_RS0113170 or B753_RS0110820

24. isohexadecanoyl-cardiolipin synthase, EC 2.7.8.-
   2 Phosphatidylglycerol (14-methylpentadecanoyl, iso-C16) <-> cardiolipin (14-methyl-pentadecanoyl, iso-C16) + Glycerol  (cytosol)
   Genes: B753_RS0110820 or B753_RS0113170

25. isoheptadecanoyl-cardiolipin synthase, EC 2.7.8.-
   2 Phosphatidylglycerol (15-methyl-hexadecanoyl, iso-C17) <-> cardiolipin (15-methyl-hexadecanoyl, iso-C17) + Glycerol  (cytosol)
   Genes: B753_RS0113170 or B753_RS0110820

26. Glycerol Kinase, EC 2.7.1.30
   ATP + Glycerol -> ADP + Glycerol 3-phosphate + H+  (cytosol)
   Genes: B753_RS0100855

27. glycerol-3-phosphate acyltransferase (C12:0), EC 2.3.1.15
   Dodecanoyl-ACP (n-C12:0ACP) + Glycerol 3-phosphate -> 1-acyl-sn-glycerol 3-phosphate(2-) + acyl carrier protein  (cytosol)
   Genes: B753_RS0106790

28. 1-tetradecanoyl-sn-glycerol 3-phosphate O-acyltransferase (n-C12:0), EC 2.3.1.51
   1-acyl-sn-glycerol 3-phosphate(2-) + Dodecanoyl-ACP (n-C12:0ACP) -> acyl carrier protein + 1,2-didodecanoyl-sn-glycerol 3-phosphate  (cytosol)
   Genes: B753_RS0102540 or B753_RS0110815

29. CDP-diacylglycerol synthetase (n-C12:0), EC 2.7.7.41
   CTP + H+ + 1,2-didodecanoyl-sn-glycerol 3-phosphate -> CDP-1,2-didodecanoylglycerol + Diphosphate  (cytosol)
   Genes: B753_RS0114200

30. Phosphatidylglycerol synthase (n-C12:0), EC 2.7.8.5
   CDP-1,2-didodecanoylglycerol + Glycerol 3-phosphate -> CMP + H+ + Phosphatidylglycerophosphate (didodecanoyl, n-C12:0)  (cytosol)
   Genes: B753_RS0112515

31. phosphatidylglycerol phosphate phosphatase (n-C14:0), EC 3.1.3.27
   H2O + Phosphatidylglycerophosphate (didodecanoyl, n-C12:0) -> Phosphatidylglycerol (didodecanoyl, n-C12:0) + phosphate  (cytosol)
   Genes: B753_RS0100465

32. Phosphatidylserine syntase (n-C12:0), EC 2.7.8.8
   CDP-1,2-didodecanoylglycerol + L-serine -> CMP + H+ + phosphatidylserine (didodecanoyl, n-C12:0)  (cytosol)
   Genes: B753_RS0117400

33. Phosphatidylserine decarboxylase (n-C12:0), EC 4.1.1.65
   H+ + phosphatidylserine (didodecanoyl, n-C12:0) -> CO2 + phosphatidylethanolamine (didodecanoyl, n-C12:0)  (cytosol)
   Genes: B753_RS0100525

34. Lysophospholipase L1 (2-acylglycerophosphotidate, n-C12:0), EC 3.1.1.5
   1-acyl-sn-glycerol 3-phosphate(2-) + H2O -> laurate + Glycerol 3-phosphate + H+  (cytosol)
   Genes: B753_RS0102900 or B753_RS0117165 or B753_RS0108005 or B753_RS0116955

35. glycerol-3-phosphate acyltransferase (C14:0), EC 2.3.1.15
   Glycerol 3-phosphate + Myristoyl-ACP (n-C14:0ACP) -> 1-tetradecanoyl-sn-glycerol 3-phosphate + acyl carrier protein  (cytosol)
   Genes: B753_RS0106790

36. 1-tetradecanoyl-sn-glycerol 3-phosphate O-acyltransferase (n-C14:0), EC 2.3.1.51
   1-tetradecanoyl-sn-glycerol 3-phosphate + Myristoyl-ACP (n-C14:0ACP) -> acyl carrier protein + 1,2-ditetradecanoyl-sn-glycerol 3-phosphate  (cytosol)
   Genes: B753_RS0102540 or B753_RS0110815

37. Lysophospholipase L1 (2-acylglycerophosphotidate, n-C14:0), EC 3.1.1.5
   1-tetradecanoyl-sn-glycerol 3-phosphate + H2O -> Glycerol 3-phosphate + H+ + tetradecanoate (n-C14:0)  (cytosol)
   Genes: B753_RS0116955 or B753_RS0102900 or B753_RS0117165 or B753_RS0108005

38. glycerol-3-phosphate acyltransferase (C14:1), EC 2.3.1.15
   Glycerol 3-phosphate + cis-tetradec-7-enoyl-[acyl-carrier protein] (n-C14:1) -> 1-tetradec-7-enoyl-sn-glycerol 3-phosphate + acyl carrier protein  (cytosol)
   Genes: B753_RS0106790

39. 1-tetradec-7-enoyl-sn-glycerol 3-phosphate O-acyltransferase (n-C14:1), EC 2.3.1.51
   1-tetradec-7-enoyl-sn-glycerol 3-phosphate + cis-tetradec-7-enoyl-[acyl-carrier protein] (n-C14:1) -> acyl carrier protein + 1,2-ditetradec-7-enoyl-sn-glycerol 3-phosphate  (cytosol)
   Genes: B753_RS0110815 or B753_RS0102540

40. CDP-diacylglycerol synthetase (n-C14:1), EC 2.7.7.41
   CTP + H+ + 1,2-ditetradec-7-enoyl-sn-glycerol 3-phosphate -> CDP-1,2-ditetradec-7-enoylglycerol + Diphosphate  (cytosol)
   Genes: B753_RS0114200

41. Phosphatidylglycerol synthase (n-C14:1), EC 2.7.8.5
   CDP-1,2-ditetradec-7-enoylglycerol + Glycerol 3-phosphate -> CMP + H+ + Phosphatidylglycerophosphate (ditetradec-7-enoyl, n-C14:1)  (cytosol)
   Genes: B753_RS0112515

42. phosphatidylglycerol phosphate phosphatase (n-C14:1), EC 3.1.3.27
   H2O + Phosphatidylglycerophosphate (ditetradec-7-enoyl, n-C14:1) -> Phosphatidylglycerol (ditetradec-7-enoyl, n-C14:1) + phosphate  (cytosol)
   Genes: B753_RS0100465

43. Phosphatidylserine syntase (n-C14:1), EC 2.7.8.8
   CDP-1,2-ditetradec-7-enoylglycerol + L-serine -> CMP + H+ + phosphatidylserine (ditetradec-7-enoyl, n-C14:1)  (cytosol)
   Genes: B753_RS0117400

44. Phosphatidylserine decarboxylase (n-C14:1), EC 4.1.1.65
   H+ + phosphatidylserine (ditetradec-7-enoyl, n-C14:1) -> CO2 + phosphatidylethanolamine (ditetradec-7-enoyl, n-C14:1)  (cytosol)
   Genes: B753_RS0100525

45. Lysophospholipase L1 (2-acylglycerophosphotidate, n-C14:1), EC 3.1.1.5
   1-tetradec-7-enoyl-sn-glycerol 3-phosphate + H2O -> Glycerol 3-phosphate + H+ + tetradecenoate (n-C14:1)  (cytosol)
   Genes: B753_RS0116955 or B753_RS0102900 or B753_RS0117165 or B753_RS0108005

46. glycerol-3-phosphate acyltransferase (C16:0), EC 2.3.1.15
   Glycerol 3-phosphate + Palmitoyl-ACP (n-C16:0ACP) -> 1-hexadecanoyl-sn-glycerol 3-phosphate + acyl carrier protein  (cytosol)
   Genes: B753_RS0106790

47. palmitoyl-1-acylglycerol-3-phosphate O-acyltransferase, EC 2.3.1.51
   1-hexadecanoyl-sn-glycerol 3-phosphate + Palmitoyl-CoA (n-C16:0CoA) -> CoA + 1,2-dihexadecanoyl-sn-glycerol 3-phosphate  (cytosol)
   Genes: B753_RS0110815 or B753_RS0102540

48. CDP-diacylglycerol synthetase (n-C16:0), EC 2.7.7.41
   CTP + H+ + 1,2-dihexadecanoyl-sn-glycerol 3-phosphate -> CDP-1,2-dihexadecanoylglycerol + Diphosphate  (cytosol)
   Genes: B753_RS0114200

49. Phosphatidylglycerol synthase (n-C16:0), EC 2.7.8.5
   CDP-1,2-dihexadecanoylglycerol + Glycerol 3-phosphate -> CMP + H+ + Phosphatidylglycerophosphate (dihexadecanoyl, n-C16:0)  (cytosol)
   Genes: B753_RS0112515

50. phosphatidylglycerol phosphate phosphatase (n-C16:0), EC 3.1.3.27
   H2O + Phosphatidylglycerophosphate (dihexadecanoyl, n-C16:0) -> Phosphatidylglycerol (dihexadecanoyl, n-C16:0) + phosphate  (cytosol)
   Genes: B753_RS0100465

51. Phosphatidylserine syntase (n-C16:0), EC 2.7.8.8
   CDP-1,2-dihexadecanoylglycerol + L-serine -> CMP + H+ + phosphatidylserine (dihexadecanoyl, n-C16:0)  (cytosol)
   Genes: B753_RS0117400

52. Phosphatidylserine decarboxylase (n-C16:0), EC 4.1.1.65
   H+ + phosphatidylserine (dihexadecanoyl, n-C16:0) -> CO2 + phosphatidylethanolamine (dihexadecanoyl, n-C16:0)  (cytosol)
   Genes: B753_RS0100525

53. 1-hexadecanoyl-sn-glycerol 3-phosphate O-acyltransferase (n-C16:0), EC 2.3.1.51
   1-hexadecanoyl-sn-glycerol 3-phosphate + Palmitoyl-ACP (n-C16:0ACP) -> acyl carrier protein + 1,2-dihexadecanoyl-sn-glycerol 3-phosphate  (cytosol)
   Genes: B753_RS0110815 or B753_RS0102540

54. Lysophospholipase L1 (2-acylglycerophosphotidate, n-C16:0), EC 3.1.1.5
   1-hexadecanoyl-sn-glycerol 3-phosphate + H2O -> Glycerol 3-phosphate + H+ + Hexadecanoate (n-C16:0)  (cytosol)
   Genes: B753_RS0116955 or B753_RS0117165 or B753_RS0108005 or B753_RS0102900

55. glycerol-3-phosphate acyltransferase (C16:1), EC 2.3.1.15
   Glycerol 3-phosphate + cis-hexadec-9-enoyl-[acyl-carrier protein] (n-C16:1) -> 1-hexadec-9-enoyl-sn-glycerol 3-phosphate + acyl carrier protein  (cytosol)
   Genes: B753_RS0106790

56. 1-hexadec-7-enoyl-sn-glycerol 3-phosphate O-acyltransferase (n-C16:1), EC 2.3.1.51
   1-hexadec-9-enoyl-sn-glycerol 3-phosphate + cis-hexadec-9-enoyl-[acyl-carrier protein] (n-C16:1) -> acyl carrier protein + 1,2-dihexadec-9-enoyl-sn-glycerol 3-phosphate  (cytosol)
   Genes: B753_RS0102540 or B753_RS0110815

57. CDP-diacylglycerol synthetase (n-C16:1), EC 2.7.7.41
   CTP + H+ + 1,2-dihexadec-9-enoyl-sn-glycerol 3-phosphate -> CDP-1,2-dihexadec-9-enoylglycerol + Diphosphate  (cytosol)
   Genes: B753_RS0114200

58. Phosphatidylglycerol synthase (n-C16:1), EC 2.7.8.5
   CDP-1,2-dihexadec-9-enoylglycerol + Glycerol 3-phosphate -> CMP + H+ + Phosphatidylglycerophosphate (dihexadec-9-enoyl, n-C16:1)  (cytosol)
   Genes: B753_RS0112515

59. phosphatidylglycerol phosphate phosphatase (n-C16:1), EC 3.1.3.27
   H2O + Phosphatidylglycerophosphate (dihexadec-9-enoyl, n-C16:1) -> Phosphatidylglycerol (dihexadec-9-enoyl, n-C16:1) + phosphate  (cytosol)
   Genes: B753_RS0100465

60. Phosphatidylserine syntase (n-C16:1), EC 2.7.8.8
   CDP-1,2-dihexadec-9-enoylglycerol + L-serine -> CMP + H+ + phosphatidylserine (dihexadec-9-enoyl, n-C16:1)  (cytosol)
   Genes: B753_RS0117400

61. Phosphatidylserine decarboxylase (n-C16:1), EC 4.1.1.65
   H+ + phosphatidylserine (dihexadec-9-enoyl, n-C16:1) -> CO2 + phosphatidylethanolamine (dihexadec-9enoyl, n-C16:1)  (cytosol)
   Genes: B753_RS0100525

62. Lysophospholipase L1 (2-acylglycerophosphotidate, n-C16:1), EC 3.1.1.5
   1-hexadec-9-enoyl-sn-glycerol 3-phosphate + H2O -> Glycerol 3-phosphate + H+ + Hexadecenoate (n-C16:1)  (cytosol)
   Genes: B753_RS0102900 or B753_RS0117165 or B753_RS0108005 or B753_RS0116955

63. glycerol-3-phosphate acyltransferase (C18:0), EC 2.3.1.15
   Glycerol 3-phosphate + Octadecanoyl-ACP (n-C18:0ACP) -> 1-octadecanoyl-sn-glycerol 3-phosphate + acyl carrier protein  (cytosol)
   Genes: B753_RS0106790

64. stearoyl-1-acylglycerol-3-phosphate O-acyltransferase, EC 2.3.1.51
   1-octadecanoyl-sn-glycerol 3-phosphate + Stearoyl-CoA (n-C18:0CoA) -> CoA + 1,2-dioctadecanoyl-sn-glycerol 3-phosphate  (cytosol)
   Genes: B753_RS0110815 or B753_RS0102540

65. CDP-diacylglycerol synthetase (n-C18:0), EC 2.7.7.41
   CTP + H+ + 1,2-dioctadecanoyl-sn-glycerol 3-phosphate -> CDP-1,2-dioctadecanoylglycerol + Diphosphate  (cytosol)
   Genes: B753_RS0114200

66. Phosphatidylglycerol synthase (n-C18:0), EC 2.7.8.5
   CDP-1,2-dioctadecanoylglycerol + Glycerol 3-phosphate -> CMP + H+ + Phosphatidylglycerophosphate (dioctadecanoyl, n-C18:0)  (cytosol)
   Genes: B753_RS0112515

67. phosphatidylglycerol phosphate phosphatase (n-C18:0), EC 3.1.3.27
   H2O + Phosphatidylglycerophosphate (dioctadecanoyl, n-C18:0) -> Phosphatidylglycerol (dioctadecanoyl, n-C18:0) + phosphate  (cytosol)
   Genes: B753_RS0100465

68. Phosphatidylserine syntase (n-C18:0), EC 2.7.8.8
   CDP-1,2-dioctadecanoylglycerol + L-serine -> CMP + H+ + phosphatidylserine (dioctadecanoyl, n-C18:0)  (cytosol)
   Genes: B753_RS0117400

69. Phosphatidylserine decarboxylase (n-C18:0), EC 4.1.1.65
   H+ + phosphatidylserine (dioctadecanoyl, n-C18:0) -> CO2 + phosphatidylethanolamine (dioctadecanoyl, n-C18:0)  (cytosol)
   Genes: B753_RS0100525

70. 1-octadecanoyl-sn-glycerol 3-phosphate O-acyltransferase (n-C18:0), EC 2.3.1.51
   1-octadecanoyl-sn-glycerol 3-phosphate + Octadecanoyl-ACP (n-C18:0ACP) -> acyl carrier protein + 1,2-dioctadecanoyl-sn-glycerol 3-phosphate  (cytosol)
   Genes: B753_RS0110815 or B753_RS0102540

71. Lysophospholipase L1 (2-acylglycerophosphotidate, n-C18:0), EC 3.1.1.5
   1-octadecanoyl-sn-glycerol 3-phosphate + H2O -> Glycerol 3-phosphate + H+ + octadecanoate (n-C18:0)  (cytosol)
   Genes: B753_RS0116955 or B753_RS0108005 or B753_RS0117165 or B753_RS0102900

72. glycerol-3-phosphate acyltransferase (C18:1), EC 2.3.1.15
   Glycerol 3-phosphate + cis-octadec-11-enoyl-[acyl-carrier protein] (n-C18:1) -> 1-octadec-11-enoyl-sn-glycerol 3-phosphate + acyl carrier protein  (cytosol)
   Genes: B753_RS0106790

73. 1-octadec-7-enoyl-sn-glycerol 3-phosphate O-acyltransferase (n-C18:1), EC 2.3.1.51
   1-octadec-11-enoyl-sn-glycerol 3-phosphate + cis-octadec-11-enoyl-[acyl-carrier protein] (n-C18:1) -> acyl carrier protein + 1,2-dioctadec-11-enoyl-sn-glycerol 3-phosphate  (cytosol)
   Genes: B753_RS0110815 or B753_RS0102540

74. CDP-diacylglycerol synthetase (n-C18:1), EC 2.7.7.41
   CTP + H+ + 1,2-dioctadec-11-enoyl-sn-glycerol 3-phosphate -> CDP-1,2-dioctadec-11-enoylglycerol + Diphosphate  (cytosol)
   Genes: B753_RS0114200

75. Phosphatidylglycerol synthase (n-C18:1), EC 2.7.8.5
   CDP-1,2-dioctadec-11-enoylglycerol + Glycerol 3-phosphate -> CMP + H+ + Phosphatidylglycerophosphate (dioctadec-11-enoyl, n-C18:1)  (cytosol)
   Genes: B753_RS0112515

76. phosphatidylglycerol phosphate phosphatase (n-C18:1), EC 3.1.3.27
   H2O + Phosphatidylglycerophosphate (dioctadec-11-enoyl, n-C18:1) -> Phosphatidylglycerol (dioctadec-11-enoyl, n-C18:1) + phosphate  (cytosol)
   Genes: B753_RS0100465

77. Phosphatidylserine syntase (n-C18:1), EC 2.7.8.8
   CDP-1,2-dioctadec-11-enoylglycerol + L-serine -> CMP + H+ + phosphatidylserine (dioctadec-11-enoyl, n-C18:1)  (cytosol)
   Genes: B753_RS0117400

78. Phosphatidylserine decarboxylase (n-C18:1), EC 4.1.1.65
   H+ + phosphatidylserine (dioctadec-11-enoyl, n-C18:1) -> CO2 + phosphatidylethanolamine (dioctadec-11-enoyl, n-C18:1)  (cytosol)
   Genes: B753_RS0100525

79. Lysophospholipase L1 (2-acylglycerophosphotidate, n-C18:1), EC 3.1.1.5
   1-octadec-11-enoyl-sn-glycerol 3-phosphate + H2O -> Glycerol 3-phosphate + H+ + octadecenoate (n-C18:1)  (cytosol)
   Genes: B753_RS0116955 or B753_RS0102900 or B753_RS0108005 or B753_RS0117165

80. anteisopentadecanoyl-glycerol-3-phosphate O-acyltransferase, EC 2.3.1.15
   fa4coa,Anteiso-C15:0 CoA Anteisopentadecanoyl-CoA + Glycerol 3-phosphate + H+ -> 1-anteisopentadecanoyl-sn-glycerol 3-phosphate (12-methyl-tetradecanoyl, anteiso-C15) + CoA  (cytosol)
   Genes: B753_RS0106790

81. anteisopentadecanoyl-1-acylglycerol-3-phosphate O-acyltransferase, EC 2.3.1.51
   1-anteisopentadecanoyl-sn-glycerol 3-phosphate (12-methyl-tetradecanoyl, anteiso-C15) + fa4coa,Anteiso-C15:0 CoA Anteisopentadecanoyl-CoA -> CoA + H+ + 1,2-dianteisopentadecanoyl-sn-glycerol 3-phosphate (12-methyl-tetradecanoyl, anteiso-C15)  (cytosol)
   Genes: B753_RS0110815 or B753_RS0102540

82. anteisopentadecanoyl-phosphatidate cytidylyltransferase, EC 2.7.7.41
   CTP + H+ + 1,2-dianteisopentadecanoyl-sn-glycerol 3-phosphate (12-methyl-tetradecanoyl, anteiso-C15) -> CDP-1,2-dianteisopentadecanoylglycerol (12-methyl-tetradecanoyl, anteiso-C15) + Diphosphate  (cytosol)
   Genes: B753_RS0114200

83. anteisopentadecanoyl-CDPdiacylglycerolsn-glycerol-3-phosphate 3-phosphatidyltransferase, EC 2.7.8.5
   CDP-1,2-dianteisopentadecanoylglycerol (12-methyl-tetradecanoyl, anteiso-C15) + Glycerol 3-phosphate -> CMP + H+ + Phosphatidylglycerophosphate (12-methyl-tetradecanoyl, anteiso-C15)  (cytosol)
   Genes: B753_RS0112515

84. anteisopentadecanoyl-Phosphatidylglycerophosphate phosphohydrolase, EC 3.1.3.27
   H2O + Phosphatidylglycerophosphate (12-methyl-tetradecanoyl, anteiso-C15) -> Phosphatidylglycerol (12-methyl-tetradecanoyl, anteiso-C15) + phosphate  (cytosol)
   Genes: B753_RS0100465

85. anteisopentadecanoyl-CDPdiacylglycerol-serine O-phosphatidyltransferase, EC 2.7.8.8
   CDP-1,2-dianteisopentadecanoylglycerol (12-methyl-tetradecanoyl, anteiso-C15) + L-serine -> CMP + H+ + Phosphatidylserine (12-methyl-tetradecanoyl, anteiso-C15)  (cytosol)
   Genes: B753_RS0117400

86. anteisopentadecanoyl-phosphatidylserine decarboxylase, EC 4.1.1.65
   H+ + Phosphatidylserine (12-methyl-tetradecanoyl, anteiso-C15) -> CO2 + Phosphatidylethanolamine (12-methyl-tetradecanoyl, anteiso-C15)  (cytosol)
   Genes: B753_RS0100525

87. anteisoheptadecanoyl-glycerol-3-phosphate O-acyltransferase, EC 2.3.1.15
   fa12coa,Anteiso-C17:0 CoA Anteisoheptadecanoyl-CoA + Glycerol 3-phosphate -> 1-anteisoheptadecanoyl-sn-glycerol 3-phosphate (14-methyl-hexadecanoyl, anteiso-C17) + CoA  (cytosol)
   Genes: B753_RS0106790

88. anteisoheptadecanoyl-1-acylglycerol-3-phosphate O-acyltransferase, EC 2.3.1.51
   1-anteisoheptadecanoyl-sn-glycerol 3-phosphate (14-methyl-hexadecanoyl, anteiso-C17) + fa12coa,Anteiso-C17:0 CoA Anteisoheptadecanoyl-CoA -> CoA + 1,2-dianteisoheptadecanoyl-sn-glycerol 3-phosphate (14-methyl-hexadecanoyl, anteiso-C17)  (cytosol)
   Genes: B753_RS0110815 or B753_RS0102540

89. anteisoheptadecanoyl-phosphatidate cytidylyltransferase, EC 2.7.7.41
   CTP + H+ + 1,2-dianteisoheptadecanoyl-sn-glycerol 3-phosphate (14-methyl-hexadecanoyl, anteiso-C17) -> CDP-1,2-dianteisoheptadecanoylglycerol (14-methyl-hexadecanoyl, anteiso-C17) + Diphosphate  (cytosol)
   Genes: B753_RS0114200

90. anteisoheptadecanoyl-CDPdiacylglycerolsn-glycerol-3-phosphate 3-phosphatidyltransferase, EC 2.7.8.5
   CDP-1,2-dianteisoheptadecanoylglycerol (14-methyl-hexadecanoyl, anteiso-C17) + Glycerol 3-phosphate -> CMP + H+ + Phosphatidylglycerophosphate (14-methyl-hexadecanoyl, anteiso-C17)  (cytosol)
   Genes: B753_RS0112515

91. anteisoheptadecanoyl-Phosphatidylglycerophosphate phosphohydrolase, EC 3.1.3.27
   H2O + Phosphatidylglycerophosphate (14-methyl-hexadecanoyl, anteiso-C17) -> Phosphatidylglycerol (14-methyl-hexadecanoyl, anteiso-C17) + phosphate  (cytosol)
   Genes: B753_RS0100465

92. anteisoheptadecanoyl-CDPdiacylglycerol-serine O-phosphatidyltransferase, EC 2.7.8.8
   CDP-1,2-dianteisoheptadecanoylglycerol (14-methyl-hexadecanoyl, anteiso-C17) + L-serine -> CMP + H+ + Phosphatidylserine (14-methyl-hexadecanoyl, anteiso-C17)  (cytosol)
   Genes: B753_RS0117400

93. anteisoheptadecanoyl-phosphatidylserine decarboxylase, EC 4.1.1.65
   H+ + Phosphatidylserine (14-methyl-hexadecanoyl, anteiso-C17) -> CO2 + Phosphatidylethanolamine (14-methyl-hexadecanoyl, anteiso-C17)  (cytosol)
   Genes: B753_RS0100525

94. isotetradecanoyl-glycerol-3-phosphate O-acyltransferase, EC 2.3.1.15
   Glycerol 3-phosphate + H+ + fa1coa,Iso-C14:0 CoA Isotetradecanoyl-CoA -> 1-isotetradecanoyl-sn-glycerol 3-phosphate (12-methyl-tridecanoyl, iso-C14) + CoA  (cytosol)
   Genes: B753_RS0106790

95. isotetradecanoyl-1-acylglycerol-3-phosphate O-acyltransferase, EC 2.3.1.51
   1-isotetradecanoyl-sn-glycerol 3-phosphate (12-methyl-tridecanoyl, iso-C14) + fa1coa,Iso-C14:0 CoA Isotetradecanoyl-CoA -> CoA + H+ + 1,2-diisotetradecanoyl-sn-glycerol 3-phosphate (12-methyl-tridecanoyl, iso-C14)  (cytosol)
   Genes: B753_RS0110815 or B753_RS0102540